Pathway: Glycerophospholipid metabolism - Rhodopseudomonas palustris HaA2
KEGG pathway rpb00564
Organism: Rhodopseudomonas palustris HaA2 (Prokaryotes > Bacteria > Alphaproteobacteria > Rhodopseudomonas)
Genes are placed on KEGG's reference pathway by orthology. The organism may not use every step.
Class: Metabolism > Lipid metabolism

[Phosphatidylcholine (PC) biosynthesis, PE => PC (module M00091, complete in this genome)]
1. Phosphatidylethanolamine => Phosphatidyl-N-methylethanolamine. S-Adenosyl-L-methionine + Phosphatidylethanolamine <=> S-Adenosyl-L-homocysteine + Phosphatidyl-N-methylethanolamine (R02056, EC 2.1.1.17). Catalysed by phosphatidylethanolamine/phosphatidyl-N-methylethanolamine N-methyltransferase: RPB_0431, RPB_4115.
2. Phosphatidyl-N-methylethanolamine => Phosphatidyl-N-dimethylethanolamine. S-Adenosyl-L-methionine + Phosphatidyl-N-methylethanolamine <=> S-Adenosyl-L-homocysteine + Phosphatidyl-N-dimethylethanolamine (R03424, EC 2.1.1.71). Catalysed by phosphatidylethanolamine/phosphatidyl-N-methylethanolamine N-methyltransferase: RPB_0431, RPB_4115.
3. Phosphatidyl-N-dimethylethanolamine => Phosphatidylcholine. S-Adenosyl-L-methionine + Phosphatidyl-N-dimethylethanolamine <=> S-Adenosyl-L-homocysteine + Phosphatidylcholine (R01320, EC 2.1.1.71). Catalysed by phosphatidylethanolamine/phosphatidyl-N-methylethanolamine N-methyltransferase: RPB_0431, RPB_4115.

[Phosphatidylethanolamine (PE) biosynthesis, PA => PS => PE (module M00093, complete in this genome)]
1. Phosphatidate => CDP-diacylglycerol. CTP + Phosphatidate <=> Diphosphate + CDP-diacylglycerol (R01799, EC 2.7.7.41). Catalysed by phosphatidate cytidylyltransferase: RPB_2823.
2. CDP-diacylglycerol => Phosphatidylserine. CDP-diacylglycerol + L-Serine <=> CMP + Phosphatidylserine (R01800, EC 2.7.8.8). Catalysed by CDP-diacylglycerol---serine O-phosphatidyltransferase: RPB_3366.
3. Phosphatidylserine => Phosphatidylethanolamine. Phosphatidylserine <=> Phosphatidylethanolamine + CO2 (R02055, EC 4.1.1.65). Catalysed by phosphatidylserine decarboxylase: RPB_3367.

[Further reactions]
* 1,2-Diacyl-sn-glycerol => Phosphatidate. ATP + 1,2-Diacyl-sn-glycerol <=> ADP + Phosphatidate (R02240, EC 2.7.1.107). Catalysed by diacylglycerol kinase (ATP): RPB_3382.
* 1,2-Diacyl-sn-glycerol => Diacylglycerylhomoserine. 1,2-Diacyl-sn-glycerol + S-Adenosyl-L-methionine <=> Diacylglycerylhomoserine + 5'-Methylthioadenosine (R09072). Catalysed by S-adenosylmethionine-diacylglycerol 3-amino-3-carboxypropyl transferase: RPB_0728.
* Diacylglycerylhomoserine => Diacylglyceryl-N,N,N-trimethylhomoserine. Diacylglycerylhomoserine + 3 S-Adenosyl-L-methionine <=> Diacylglyceryl-N,N,N-trimethylhomoserine + 3 S-Adenosyl-L-homocysteine (R09073). Catalysed by S-adenosylmethionine-diacylgycerolhomoserine-N-methlytransferase: RPB_0729.
* sn-Glycerol 3-phosphate <=> Glycerone phosphate. sn-Glycerol 3-phosphate + NAD+ <=> Glycerone phosphate + NADH + H+ (R00842, EC 1.1.1.94). Catalysed by glycerol-3-phosphate dehydrogenase (NAD(P)+): RPB_0316.
* 1-Acyl-sn-glycerol 3-phosphate => Phosphatidate. Phosphatidate + CoA <=> 1-Acyl-sn-glycerol 3-phosphate + Acyl-CoA (R02241, EC 2.3.1.51). Catalysed by 1-acyl-sn-glycerol-3-phosphate acyltransferase: RPB_0837.
* sn-Glycerol 3-phosphate <=> Glycerone phosphate. sn-Glycerol 3-phosphate + NADP+ <=> Glycerone phosphate + NADPH + H+ (R00844, EC 1.1.1.94). Catalysed by glycerol-3-phosphate dehydrogenase (NAD(P)+): RPB_0316.
* sn-Glycerol 3-phosphate <=> Glycerone phosphate. sn-Glycerol 3-phosphate + FAD <=> Glycerone phosphate + FADH2 (R00848, EC 1.1.5.3). Catalysed by glycerol-3-phosphate dehydrogenase: RPB_4217.
* sn-Glycerol 3-phosphate => 1-Acyl-sn-glycerol 3-phosphate. Acyl phosphate + sn-Glycerol 3-phosphate <=> 1-Acyl-sn-glycerol 3-phosphate + Orthophosphate (R12241, EC 2.3.1.275). Catalysed by acyl phosphate:glycerol-3-phosphate acyltransferase: RPB_2422.
* Ethanolamine <=> Acetaldehyde. Ethanolamine <=> Acetaldehyde + Ammonia (R00749, EC 4.3.1.7). Catalysed by ethanolamine ammonia-lyase large subunit: RPB_1717; ethanolamine ammonia-lyase small subunit: RPB_1719.
* CDP-diacylglycerol => Phosphatidylglycerophosphate. CDP-diacylglycerol + sn-Glycerol 3-phosphate <=> CMP + Phosphatidylglycerophosphate (R01801, EC 2.7.8.5). Catalysed by CDP-diacylglycerol---glycerol-3-phosphate 3-phosphatidyltransferase: RPB_1176.
* CDP-diacylglycerol + Phosphatidylglycerol => Cardiolipin. Phosphatidylglycerol + CDP-diacylglycerol <=> Cardiolipin + CMP (R02030, EC 2.7.8.41). Catalysed by cardiolipin synthase (CMP-forming): RPB_2490.
* CDP-diacylglycerol => Phosphatidylcholine. CDP-diacylglycerol + Choline <=> CMP + Phosphatidylcholine (R05794, EC 2.7.8.24). Catalysed by phosphatidylcholine synthase: RPB_2842.

[Other genes on the map]
* RPB_4534: Alpha/beta hydrolase [K01048; EC 3.1.1.5]

[Modules complete in this genome]
* Phosphatidylcholine (PC) biosynthesis, PE => PC (M00091)
* Phosphatidylethanolamine (PE) biosynthesis, PA => PS => PE (M00093)
